glycolysis I (from glucose 6-phosphate) in an organism or community that the file does not name
Subsystem of MGYG000313469.gff (ParkinsonLab/ChickenGIT_modeling), a genome-scale metabolic model of an organism or community that the file does not name. It holds 39 reactions and 10 genes.

reaction | equation | compartment | EC | gene rule | PMID
rxn00148_c0: ATP:pyruvate 2-O-phosphotransferase | ADP + H+ + Phosphoenolpyruvate -> ATP + Pyruvate | cytosol | 2.7.1.40 | MGYG000313469_62_8950_7553 | -
rxn00304_c0: GTP:pyruvate 2-O-phosphotransferase | H+ + Phosphoenolpyruvate + GDP -> Pyruvate + GTP | cytosol | 2.7.1.40 | MGYG000313469_62_8950_7553 | -
rxn00460_c0: UTP:pyruvate 2-O-phosphotransferase | H+ + UDP + Phosphoenolpyruvate -> Pyruvate + UTP | cytosol | 2.7.1.40 | MGYG000313469_62_8950_7553 | -
rxn00556_c0: UTP:D-fructose-6-phosphate 1-phosphotransferase | UTP + D-fructose-6-phosphate -> H+ + UDP + D-fructose-1,6-bisphosphate | cytosol | 2.7.1.11 | MGYG000313469_38_13921_14985 or MGYG000313469_5_23255_24211 | -
rxn00549_c0: D-Fructose-1,6-bisphosphate 1-phosphohydrolase | H2O + D-fructose-1,6-bisphosphate -> Phosphate + D-fructose-6-phosphate | cytosol | 3.1.3.11 | MGYG000313469_65_10841_8943 | -
rxn00545_c0: ATP:D-fructose-6-phosphate 1-phosphotransferase | ATP + D-fructose-6-phosphate -> ADP + H+ + D-fructose-1,6-bisphosphate | cytosol | 2.7.1.11 | MGYG000313469_38_13921_14985 or MGYG000313469_5_23255_24211 | -
rxn00786_c0: D-fructose-1,6-bisphosphate D-glyceraldehyde-3-phosphate-lyase (glycerone-phosphate-forming) | D-fructose-1,6-bisphosphate <-> Glycerone-phosphate + Glyceraldehyde3-phosphate | cytosol | 4.1.2.13, 4.1.2.7 | MGYG000313469_13_15807_16733 | -
rxn00747_c0: D-glyceraldehyde-3-phosphate aldose-ketose-isomerase | Glyceraldehyde3-phosphate <-> Glycerone-phosphate | cytosol | 5.3.1.1 | MGYG000313469_3_8451_9188 | -
rxn01334_c0: Sedoheptulose 1,7-bisphosphate D-glyceraldehyde-3-phosphate-lyase | Sedoheptulose 1,7-bisphosphate <-> Glycerone-phosphate + D-Erythrose4-phosphate | cytosol | 4.1.2.13, 4.1.2.7 | MGYG000313469_13_15807_16733 | -
rxn01870_c0: D-Fructose 1-phosphate D-glyceraldehyde-3-phosphate-lyase | D-fructose-1-phosphate <-> Glycerone-phosphate + D-Glyceraldehyde | cytosol | 4.1.2.13, 4.1.2.7 | MGYG000313469_13_15807_16733 | -
rxn15116_c0: beta-D-fructose-1,6-bisphosphate D-glyceraldehyde-3-phosphate-lyase (glycerone-phosphate-forming) | 1,6-di-O-phosphonato-beta-D-fructofuranose <-> Glycerone-phosphate + Glyceraldehyde3-phosphate | cytosol | 4.1.2.13, 4.1.2.7 | MGYG000313469_13_15807_16733 | -
rxn00781_c0: D-Glyceraldehyde-3-phosphate:NAD+ oxidoreductase(phosphorylating) | Phosphate + NAD + Glyceraldehyde3-phosphate <-> H+ + NADH + 1,3-Bisphospho-D-glycerate | cytosol | 1.2.1.12 | MGYG000313469_13_17368_18375 | -
rxn01100_c0: ATP:3-phospho-D-glycerate 1-phosphotransferase | ATP + 3-Phosphoglycerate <-> ADP + 1,3-Bisphospho-D-glycerate | cytosol | 2.7.2.3 | MGYG000313469_3_6482_7792 | -
rxn00554_c0: CTP:D-fructose-6-phosphate 1-phosphotransferase | CTP + D-fructose-6-phosphate -> H+ + CDP + D-fructose-1,6-bisphosphate | cytosol | 2.7.1.11 | MGYG000313469_38_13921_14985 or MGYG000313469_5_23255_24211 | -
rxn00411_c0: CTP:pyruvate 2-O-phosphotransferase | H+ + Phosphoenolpyruvate + CDP -> Pyruvate + CTP | cytosol | 2.7.1.40 | MGYG000313469_62_8950_7553 | -
rxn01346_c0: CTP:Sedoheptulose 7-phosphate 1-phosphotransferase | CTP + Sedoheptulose7-phosphate -> H+ + CDP + Sedoheptulose 1,7-bisphosphate | cytosol | 2.7.1.11 | MGYG000313469_38_13921_14985 or MGYG000313469_5_23255_24211 | -
rxn02315_c0: CTP:D-Tagatose 6-phosphate 1-phosphotransferase | CTP + D-Tagatose 6-phosphate -> H+ + CDP + D-Tagatose 1,6-biphosphate | cytosol | 2.7.1.11 | MGYG000313469_38_13921_14985 or MGYG000313469_5_23255_24211 | -
rxn15063_c0: CTP:D-fructose-6-phosphate 1-phosphotransferase | CTP + 6-O-phosphonato-beta-D-fructofuranose -> H+ + CDP + 1,6-di-O-phosphonato-beta-D-fructofuranose | cytosol | 2.7.1.11 | MGYG000313469_38_13921_14985 or MGYG000313469_5_23255_24211 | -
rxn15494_c0: beta-D-Fructose 1,6-bisphosphate 1-phosphohydrolase | H2O + 1,6-di-O-phosphonato-beta-D-fructofuranose -> Phosphate + 6-O-phosphonato-beta-D-fructofuranose | cytosol | 3.1.3.11 | MGYG000313469_65_10841_8943 | -
rxn15065_c0: UTP:D-fructose-6-phosphate 1-phosphotransferase | UTP + 6-O-phosphonato-beta-D-fructofuranose -> H+ + UDP + 1,6-di-O-phosphonato-beta-D-fructofuranose | cytosol | 2.7.1.11 | MGYG000313469_38_13921_14985 or MGYG000313469_5_23255_24211 | -
rxn33589_c0: Fructose-bisphosphatase | H2O + 1,6-di-O-phosphonato-beta-D-fructofuranose -> Phosphate + D-fructose-6-phosphate | cytosol | 3.1.3.11 | MGYG000313469_65_10841_8943 | -
rxn00557_c0: ITP:D-fructose-6-phosphate 1-phosphotransferase | ITP + D-fructose-6-phosphate -> H+ + IDP + D-fructose-1,6-bisphosphate | cytosol | 2.7.1.11 | MGYG000313469_38_13921_14985 or MGYG000313469_5_23255_24211 | -
rxn00517_c0: ITP:pyruvate 2-O-phosphotransferase | H+ + Phosphoenolpyruvate + IDP -> Pyruvate + ITP | cytosol | 2.7.1.40 | MGYG000313469_62_8950_7553 | -
rxn01348_c0: ITP:Sedoheptulose 7-phosphate 1-phosphotransferase | ITP + Sedoheptulose7-phosphate -> H+ + IDP + Sedoheptulose 1,7-bisphosphate | cytosol | 2.7.1.11 | MGYG000313469_38_13921_14985 or MGYG000313469_5_23255_24211 | -
rxn02317_c0: ITP:D-Tagatose 6-phosphate 1-phosphotransferase | ITP + D-Tagatose 6-phosphate -> H+ + IDP + D-Tagatose 1,6-biphosphate | cytosol | 2.7.1.11 | MGYG000313469_38_13921_14985 or MGYG000313469_5_23255_24211 | -
rxn15066_c0: ITP:D-fructose-6-phosphate 1-phosphotransferase | ITP + 6-O-phosphonato-beta-D-fructofuranose -> H+ + IDP + 1,6-di-O-phosphonato-beta-D-fructofuranose | cytosol | 2.7.1.11 | MGYG000313469_38_13921_14985 or MGYG000313469_5_23255_24211 | -
rxn00558_c0: D-glucose-6-phosphate aldose-ketose-isomerase | D-glucose-6-phosphate <-> D-fructose-6-phosphate | cytosol | 5.3.1.9 | MGYG000313469_19_16367_15084 | -
rxn02380_c0: beta-D-Glucose 6-phosphate ketol-isomerase | beta-D-Glucose 6-phosphate <-> D-fructose-6-phosphate | cytosol | 5.3.1.9 | MGYG000313469_19_16367_15084 | -
rxn15364_c0: alpha-D-Glucose 6-phosphate ketol-isomerase | 6-O-phosphonato-alpha-D-glucopyranose <-> 6-O-phosphonato-beta-D-fructofuranose | cytosol | 5.3.1.9 | MGYG000313469_19_16367_15084 | -
rxn15493_c0: ATP:D-fructose-6-phosphate 1-phosphotransferase | ATP + 6-O-phosphonato-beta-D-fructofuranose -> ADP + H+ + 1,6-di-O-phosphonato-beta-D-fructofuranose | cytosol | 2.7.1.11 | MGYG000313469_38_13921_14985 or MGYG000313469_5_23255_24211 | -
rxn01347_c0: UTP:Sedoheptulose 7-phosphate 1-phosphotransferase | UTP + Sedoheptulose7-phosphate -> H+ + UDP + Sedoheptulose 1,7-bisphosphate | cytosol | 2.7.1.11 | MGYG000313469_38_13921_14985 or MGYG000313469_5_23255_24211 | -
rxn02316_c0: UTP:D-Tagatose 6-phosphate 1-phosphotransferase | UTP + D-Tagatose 6-phosphate -> H+ + UDP + D-Tagatose 1,6-biphosphate | cytosol | 2.7.1.11 | MGYG000313469_38_13921_14985 or MGYG000313469_5_23255_24211 | -
rxn00840_c0: dATP:pyruvate 2-O-phosphotransferase | H+ + Phosphoenolpyruvate + dADP -> Pyruvate + dATP | cytosol | 2.7.1.40 | MGYG000313469_62_8950_7553 | -
rxn01106_c0: 2-Phospho-D-glycerate 2,3-phosphomutase | 2-Phospho-D-glycerate <-> 3-Phosphoglycerate | cytosol | 5.4.2.12 | MGYG000313469_3_9285_10853 | -
rxn01343_c0: ATP:Sedoheptulose 7-phosphate 1-phosphotransferase | ATP + Sedoheptulose7-phosphate -> ADP + H+ + Sedoheptulose 1,7-bisphosphate | cytosol | 2.7.1.11 | MGYG000313469_38_13921_14985 or MGYG000313469_5_23255_24211 | -
rxn01354_c0: dGTP:pyruvate 2-O-phosphotransferase | H+ + Phosphoenolpyruvate + dGDP -> Pyruvate + dGTP | cytosol | 2.7.1.40 | MGYG000313469_62_8950_7553 | -
rxn01667_c0: NTP:pyruvate O2-phosphotransferase | H+ + Phosphoenolpyruvate + NDP -> Pyruvate + NTP | cytosol | 2.7.1.40 | MGYG000313469_62_8950_7553 | -
rxn01977_c0: alpha-D-Glucose 6-phosphate ketol-isomerase | D-glucose-6-phosphate <-> beta-D-Glucose 6-phosphate | cytosol | 5.3.1.9 | MGYG000313469_19_16367_15084 | -
rxn02314_c0: ATP:D-tagatose-6-phosphate 1-phosphotransferase | ATP + D-Tagatose 6-phosphate -> ADP + H+ + D-Tagatose 1,6-biphosphate | cytosol | 2.7.1.11 | MGYG000313469_38_13921_14985 or MGYG000313469_5_23255_24211 | -

Genes: MGYG000313469_62_8950_7553, MGYG000313469_38_13921_14985, MGYG000313469_5_23255_24211, MGYG000313469_65_10841_8943, MGYG000313469_19_16367_15084, MGYG000313469_3_8451_9188, MGYG000313469_13_17368_18375, MGYG000313469_13_15807_16733, MGYG000313469_3_6482_7792, MGYG000313469_3_9285_10853